Cardiolipin Biosynthesis CL(i-13:0/i-16:0/a-17:0/22:0) (SMP0569483)

Organism: Bos taurus
Category: Metabolite Pathway / Metabolic
Propagated by homology from SMP0443723

Description:
Cardiolipin (CL) is an important component of the inner mitochondrial membrane where it constitutes about 20% of the total lipid composition. It is essential for the optimal function of numerous enzymes that are involved in mitochondrial energy metabolism (Wikipedia). Cardiolipin biosynthesis occurs mainly in the mitochondria, but there also exists an alternative synthesis route for CDP-diacylglycerol that takes place in the endoplasmic reticulum. This second route may supplement this pathway. All membrane-localized enzymes are coloured dark green in the image. First, dihydroxyacetone phosphate (or glycerone phosphate) from glycolysis is used by the cytosolic enzyme glycerol-3-phosphate dehydrogenase [NAD(+)] to synthesize sn-glycerol 3-phosphate. Second, the mitochondrial outer membrane enzyme glycerol-3-phosphate acyltransferase esterifies an acyl-group to the sn-1 position of sn-glycerol 3-phosphate to form 1-acyl-sn-glycerol 3-phosphate (lysophosphatidic acid or LPA). Third, the enzyme 1-acyl-sn-glycerol-3-phosphate acyltransferase converts LPA into phosphatidic acid (PA or 1,2-diacyl-sn-glycerol 3-phosphate) by esterifying an acyl-group to the sn-2 position of the glycerol backbone. PA is then transferred to the inner mitochondrial membrane to continue cardiolipin synthesis. Fourth, magnesium-dependent phosphatidate cytidylyltransferase catalyzes the conversion of PA into CDP-diacylglycerol. Fifth, CDP-diacylglycerol--glycerol-3-phosphate 3-phosphatidyltransferase synthesizes phosphatidylglycerophosphate (PGP). Sixth, phosphatidylglycerophosphatase and protein-tyrosine phosphatase dephosphorylates PGP to form phosphatidylglycerol (PG). Last, cardiolipin synthase catalyzes the synthesis of cardiolipin by transferring a phosphatidyl group from a second CDP-diacylglycerol to PG. It requires a divalent metal cation cofactor.

Proteins:
Glycerol-3-phosphate dehydrogenase [NAD(+)], cytoplasmic (GPD1, Q5EA88); Glycerol-3-phosphate dehydrogenase [NAD(+)], cytoplasmic (GPD1, Q2HJE6); Phosphatidate cytidylyltransferase 2 (CDS2, A0JNC1); CDP-diacylglycerol--glycerol-3-phosphate 3-phosphatidyltransferase, mitochondrial (PGS1, Q2KJ28); Glycerol-3-phosphate acyltransferase; 1-Acyl-sn-glycerol-3-phosphate acyltransferase epsilon; Phosphatidylglycerophosphatase and protein-tyrosine phosphatase 1; Cardiolipin synthase

Genes in the diagram:
GPAM, AGPAT4, PTPMT1, CRLS1

Metabolites:
CDP-DG(i-13:0/i-16:0); Coenzyme A; Cytidine monophosphate; Cytidine triphosphate; Dihydroxyacetone phosphate; Glycerol 3-phosphate; Hydrogen Ion; Isohexadecanoyl-CoA; Isotridecanoyl-CoA; LysoPA(i-13:0/0:0); NAD; NADH; PA(i-13:0/i-16:0); PG(16:0/16:0); PGP(i-13:0/i-16:0); Phosphate; Pyrophosphate; Water

Reactions among these elements:
1. Dihydroxyacetone phosphate + NADH => Glycerol 3-phosphate + NAD; enzyme: Glycerol-3-phosphate dehydrogenase [NAD(+)], cytoplasmic (GPD1)
2. Isotridecanoyl-CoA + Glycerol 3-phosphate => Coenzyme A + LysoPA(i-13:0/0:0); enzyme: Glycerol-3-phosphate acyltransferase
3. LysoPA(i-13:0/0:0) + Isohexadecanoyl-CoA => PA(i-13:0/i-16:0) + Coenzyme A; enzyme: 1-Acyl-sn-glycerol-3-phosphate acyltransferase epsilon
4. Cytidine triphosphate + PA(i-13:0/i-16:0) => Pyrophosphate + CDP-DG(i-13:0/i-16:0); enzyme: Phosphatidate cytidylyltransferase 2
5. CDP-DG(i-13:0/i-16:0) + Glycerol 3-phosphate => PGP(i-13:0/i-16:0) + Cytidine monophosphate; enzyme: CDP-diacylglycerol--glycerol-3-phosphate 3-phosphatidyltransferase, mitochondrial

References:
PMID 16305752, PMID 16276094, PMID 19393038